# Cardiolipin Biosynthesis CL(i-12:0/i-18:0/i-22:0/i-22:0) (SMP0053304, PW054212)

Organism: Homo sapiens
Category: Disease

## Description
Cardiolipin (CL) is an important component of the inner mitochondrial membrane where it constitutes about 20% of the total lipid composition. It is essential for the optimal function of numerous enzymes that are involved in mitochondrial energy metabolism. (Wikipedia) Cardiolipin biosynthesis occurs mainly in the mitochondria, but there also exists an alternative synthesis route for CDP-diacylglycerol that takes place in the endoplasmic reticulum. This second route may supplement this pathway. All membrane-localized enzymes are coloured dark green in the image. First, dihydroxyacetone phosphate (or glycerone phosphate) from glycolysis is used by the cytosolic enzyme glycerol-3-phosphate dehydrogenase [NAD(+)] to synthesize sn-glycerol 3-phosphate. Second, the mitochondrial outer membrane enzyme glycerol-3-phosphate acyltransferase esterifies an acyl-group to the sn-1 position of sn-glycerol 3-phosphate to form 1-acyl-sn-glycerol 3-phosphate (lysophosphatidic acid or LPA). Third, the enzyme 1-acyl-sn-glycerol-3-phosphate acyltransferase converts LPA into phosphatidic acid (PA or 1,2-diacyl-sn-glycerol 3-phosphate) by esterifying an acyl-group to the sn-2 position of the glycerol backbone. PA is then transferred to the inner mitochondrial membrane to continue cardiolipin synthesis. Fourth, magnesium-dependent phosphatidate cytidylyltransferase catalyzes the conversion of PA into CDP-diacylglycerol. Fifth, CDP-diacylglycerol--glycerol-3-phosphate 3-phosphatidyltransferase synthesizes phosphatidylglycerophosphate (PGP). Sixth, phosphatidylglycerophosphatase and protein-tyrosine phosphatase dephosphorylates PGP to form phosphatidylglycerol (PG). Last, cardiolipin synthase catalyzes the synthesis of cardiolipin by transferring a phosphatidyl group from a second CDP-diacylglycerol to PG. It requires a divalent metal cation cofactor. Newly synthesized cardiolipins undergo remodeling, a process carried out by the enzyme tafazzin. A mutated tafazzin gene disrupts this post-synthetic remodeling and causes Barth syndrome (BTHS), an X-linked human disease (PMID: 16973164). BTHS patients seem to lack acyl specificity and consequently, many potential cardiolipin species can exist (PMID: 16226238).

## Reactions
1. NADH + Dihydroxyacetone phosphate + Hydrogen Ion => NAD + Glycerol 3-phosphate; catalyst: Glycerol-3-phosphate dehydrogenase [NAD(+)], cytoplasmic (GPD1)
2. Isododecanoyl-CoA + Glycerol 3-phosphate => Coenzyme A + LPA(i-12:0/0:0); catalyst: Glycerol-3-phosphate acyltransferase 1, mitochondrial (GPAM)
3. LPA(i-12:0/0:0) + Isooctadecanoyl-CoA => Coenzyme A + PA(i-12:0/i-18:0); catalyst: 1-acyl-sn-glycerol-3-phosphate acyltransferase epsilon (AGPAT5)
4. Cytidine triphosphate + PA(i-12:0/i-18:0) => CDP-DG(i-12:0/i-18:0) + Pyrophosphate; catalyst: Phosphatidate cytidylyltransferase 2 (CDS2); EC 2.7.7.41
5. CDP-DG(i-12:0/i-18:0) + Glycerol 3-phosphate => Cytidine monophosphate + PGP(i-12:0/i-18:0); catalyst: CDP-diacylglycerol--glycerol-3-phosphate 3-phosphatidyltransferase, mitochondrial (PGS1); EC 2.7.8.5
6. Water + PGP(i-12:0/i-18:0) => PG(i-12:0/i-18:0) + Phosphate; catalyst: Phosphatidylglycerophosphatase and protein-tyrosine phosphatase 1 (PTPMT1)
7. PG(i-12:0/i-18:0) + CDP-DG(i-22:0/i-22:0) => Cytidine monophosphate + CL(i-12:0/i-18:0/i-22:0/i-22:0); catalyst: Cardiolipin synthase (CRLS1)

## Linked pathways
Glycolysis via Dihydroxyacetone phosphate

## Proteins
Phosphatidate cytidylyltransferase 2 (CDS2, O95674); Cardiolipin synthase (CRLS1, Q9UJA2); CDP-diacylglycerol--glycerol-3-phosphate 3-phosphatidyltransferase, mitochondrial (PGS1, Q32NB8); Glycerol-3-phosphate acyltransferase 1, mitochondrial (GPAM, Q9HCL2); Glycerol-3-phosphate dehydrogenase [NAD(+)], cytoplasmic (GPD1, P21695); Phosphatidylglycerophosphatase and protein-tyrosine phosphatase 1 (PTPMT1, Q8WUK0); 1-acyl-sn-glycerol-3-phosphate acyltransferase epsilon (AGPAT5, Q9NUQ2)

## Metabolites
CDP-DG(i-12:0/i-18:0); CDP-DG(i-22:0/i-22:0); CL(i-12:0/i-18:0/i-22:0/i-22:0); Coenzyme A; Cytidine monophosphate; Cytidine triphosphate; Dihydroxyacetone phosphate; Glycerol 3-phosphate; Hydrogen Ion; Isododecanoyl-CoA; Isooctadecanoyl-CoA; LPA(i-12:0/0:0); NAD; NADH; PA(i-12:0/i-18:0); PG(i-12:0/i-18:0); PGP(i-12:0/i-18:0); Phosphate; Pyrophosphate; Water

## References
PMID 16678169, PMID 21173190, PMID 22409430, PMID 18238778, PMID 16460752, PMID 24549054, PMID 7772607, PMID 14702039, PMID 17974005